One subsystem of Path2Models BMID000000140466, a genome-scale metabolic model of Macaca mulatta: 17 reactions and 28 genes.
The model assigns no subsystems; reactions are grouped by the KEGG pathway of their KEGG reaction, so a group may be only a fragment of its pathway. Arrows are two-way because the pipeline did not curate directions.

1. UDP-galactose:N-acetyl-beta-D-glucosaminylglycopeptide beta-1,4-galactosyltransferase, EC 2.4.1.38
   2 UDP + MNXM9272 <-> 2 UDP-alpha-D-galactose + MNXM9279  (intracellular)
   Genes: B4GALT1 or B4GALT2 or B4GALT3

2. MNXR59989_i, EC 2.4.1.68
   GDP-beta-L-fucose(2-) + MNXM4136 <-> GDP(2-) + MNXM9279  (intracellular)
   Genes: FUT8

3. glycosyl transferase family 1 protein, EC 2.4.1.131
   GDP-alpha-D-mannose + MNXM9326 <-> GDP(2-) + (alpha-D-Mannosyl)4-beta-D-mannosyl-diacetylchitobiosyldiphosphodolichol  (intracellular)
   Genes: ALG11

4. R06258_c, EC 2.4.1.258
   Dolichyl phosphate + MNXM9262 <-> Dolichyl phosphate D-mannose + (alpha-D-Mannosyl)4-beta-D-mannosyl-diacetylchitobiosyldiphosphodolichol  (intracellular)
   Genes: ALG3

5. MNXR36298_i, EC 2.4.1.260
   Dolichyl phosphate + MNXM9273 <-> Dolichyl phosphate D-mannose + MNXM9265  (intracellular)
   Genes: ALG12

6. R06261_c, EC 2.4.1.261
   Dolichyl phosphate D-mannose + MNXM9273 <-> (alpha-D-Mannosyl)8-beta-D-mannosyl-diacetylchitobiosyldiphosphodolichol + Dolichyl phosphate  (intracellular)
   Genes: ALG9

7. GDPmannose:glycolipid 1,3-alpha-D-mannosyltransferase, EC 2.4.1.132
   GDP(2-) + alpha-D-Mannosyl-beta-D-mannosyl-diacetylchitobiosyldiphosphodolichol <-> beta-D-Mannosyldiacetylchitobiosyldiphosphodolichol + GDP-alpha-D-mannose  (intracellular)
   Genes: ALG2

8. GDPmannose:chitobiosyldiphosphodolichol beta-D-mannosyltransferase, EC 2.4.1.142
   GDP(2-) + beta-D-Mannosyldiacetylchitobiosyldiphosphodolichol <-> N,N'-Diacetylchitobiosyldiphosphodolichol + GDP-alpha-D-mannose  (intracellular)
   Genes: ALG1

9. UDP-N-acetyl-D-glucosamine:N-acetyl-D-glucosaminyl diphosphodolichol N-acetyl-D-glucosaminyltransferase, EC 2.4.1.141
   H(+) + UDP + N,N'-Diacetylchitobiosyldiphosphodolichol <-> UDP-N-acetyl-alpha-D-glucosamine(2-) + N-Acetyl-D-glucosaminyldiphosphodolichol  (intracellular)
   Genes: ALG14 or ALG13

10. MNXR59988_i, EC 2.4.1.145
   UDP + MNXM9270 <-> MNXM4136 + UDP-N-acetyl-alpha-D-glucosamine(2-)  (intracellular)
   Genes: MGAT4D or MGAT4B or MGAT4A

11. R05983_c, EC 2.4.1.101
   UDP + MNXM9313 <-> UDP-N-acetyl-alpha-D-glucosamine(2-) + MNXM9328  (intracellular)
   Genes: MGAT1

12. R05982_c, EC 3.2.1.113
   4 H2O + MNXM6479 <-> 4 D-mannopyranose + MNXM9328  (intracellular)
   Genes: MAN1B1 or MAN1A2 or MAN1A1 or MAN1C1

13. R05984_c, EC 3.2.1.114
   2 H2O + MNXM9313 <-> 2 D-mannopyranose + MNXM7900  (intracellular)
   Genes: MAN2A1

14. alpha 1,2-mannosyloligosaccharide alpha-D-mannohydrolase, EC 3.2.1.113
   H2O + MNXM6479 <-> D-mannopyranose + MNXM7899  (intracellular)
   Genes: MAN1B1 or MAN1A2 or MAN1A1 or MAN1C1

15. GDP-mannose:glycolipid 1,2-alpha-D-mannosyltransferase, EC 2.4.1.131
   GDP-alpha-D-mannose + MNXM9296 <-> GDP(2-) + MNXM9326  (intracellular)
   Genes: ALG11

16. GDP-D-mannose:D-Man-alpha-(1->3)-D-Man-beta-(1->4)-D-GlcNAc-beta-(1->4)-D-GlcNAc-diphosphodolichol alpha-6-mannosyltransferase, EC 2.4.1.257
   GDP(2-) + MNXM9296 <-> alpha-D-Mannosyl-beta-D-mannosyl-diacetylchitobiosyldiphosphodolichol + GDP-alpha-D-mannose  (intracellular)
   Genes: ALG2

17. R05976_c, EC 2.4.99.18
   Dolichyl diphosphate + MNXM9288 <-> Protein asparagine + MNXM9308  (intracellular)
   Genes: STT3B or STT3A or TUSC3 or RPN1 or RPN2 or DAD1 or DDOST

Genes: ALG14, ALG13, ALG12, ALG3, FUT8, B4GALT1, B4GALT2, B4GALT3, MAN2A1, MAN1B1, MAN1A2, MAN1A1, MAN1C1, MGAT4D, MGAT4B, MGAT4A, ALG11, STT3B, STT3A, TUSC3, RPN1, RPN2, DAD1, DDOST, ALG2, ALG1, ALG9, MGAT1

Subsystem: Various types of N-glycan biosynthesis